Faecalibacterium_SEED_model (itsamit/Type-2-diabetes): genome-scale metabolic model of an organism or community that the file does not name
File F_prausnitzii.xml in the GitHub repository itsamit/Type-2-diabetes.

The model has 1111 reactions, 1212 metabolites and 553 genes. Metabolites by compartment: cytosol_0 1106, extracellular_0 106.
The model file names no subsystems; reactions are grouped by the subsystem or pathway that their identifiers have in BiGG, VMH, KEGG or MetaCyc, so a group may be only a fragment of its pathway.

Subsystems (reactions, genes):
- Reactions with no subsystem: 372, 216
- Exchange and demand reactions: 56, 0
- Transport: 55, 48
- Purine metabolism: 45, 33
- Pyrimidine metabolism: 42, 38
- Glycolysis / Gluconeogenesis: 20, 27
- Glycine, serine and threonine metabolism: 19, 20
- Arginine and proline metabolism: 18, 13
- Amino sugar and nucleotide sugar metabolism: 17, 20
- Cysteine and methionine metabolism: 15, 15
- Porphyrin and chlorophyll metabolism: 15, 12
- Pentose and glucuronate interconversions: 15, 17
- Nicotinate and nicotinamide metabolism: 15, 13
- Phenylalanine, tyrosine and tryptophan biosynthesis: 14, 11
- Terpenoid backbone biosynthesis: 13, 9
- Histidine metabolism: 12, 10
- Fatty acid biosynthesis: 12, 6
- Alanine, aspartate and glutamate metabolism: 12, 17
- Pentose phosphate pathway: 12, 12
- Starch and sucrose metabolism: 11, 16
- Pantothenate and CoA biosynthesis: 11, 10
- One carbon pool by folate: 11, 7
- Folate biosynthesis: 10, 5
- Propanoate metabolism: 10, 11
- Ubiquinone and other terpenoid-quinone biosynthesis: 10, 4
- Glyoxylate and dicarboxylate metabolism: 9, 11
- Riboflavin metabolism: 9, 5
- Glycerophospholipid metabolism: 9, 7
- Vitamin B6 metabolism: 9, 6
- Galactose metabolism: 9, 10
- Fructose and mannose metabolism: 8, 11
- Peptidoglycan biosynthesis: 7, 6
- Thiamine metabolism: 7, 8
- Valine, leucine and isoleucine biosynthesis: 7, 6
- Lysine biosynthesis: 7, 3
- Naphthalene degradation: 7, 2
- Pyruvate metabolism: 7, 11
- Primary bile acid biosynthesis: 6, 3
- Fatty acid elongation: 6, 1
- Anthocyanin biosynthesis: 6, 1
- Streptomycin biosynthesis: 5, 8
- beta-Alanine metabolism: 5, 3
- Tryptophan metabolism: 5, 1
- Lysine degradation: 4, 3
- Atrazine degradation: 4, 3
- Geraniol degradation: 4, 2
- Retinol metabolism: 4, 2
- D-Glutamine and D-glutamate metabolism: 4, 3
- Valine, leucine and isoleucine degradation: 4, 2
- Glutathione metabolism: 4, 5
- Sphingolipid metabolism: 3, 11
- Benzoate degradation: 3, 2
- Limonene and pinene degradation: 3, 2
- Citrate cycle (TCA cycle): 3, 4
- Methane metabolism: 3, 5
- Taurine and hypotaurine metabolism: 3, 3
- Ascorbate and aldarate metabolism: 3, 4
- Carbon fixation in photosynthetic organisms: 3, 4
- Inositol phosphate metabolism: 3, 3
- Polycyclic aromatic hydrocarbon degradation: 3, 2
- Chloroalkane and chloroalkene degradation: 3, 3
- Phenylalanine metabolism: 3, 3
- Drug metabolism - cytochrome P450: 3, 1
- Butanoate metabolism: 3, 4
- Biosynthesis of 12-, 14- and 16-membered macrolides: 2, 1
- Fatty Acid Degradation: 2, 2
- Ether lipid metabolism: 2, 2
- Cyanoamino acid metabolism: 2, 2
- Tyrosine metabolism: 2, 2
- Aminobenzoate degradation: 2, 2
- superpathway of chorismate metabolism: 2, 1
- D-Alanine metabolism: 2, 1
- Xylene degradation: 2, 1
- Carotenoid biosynthesis: 2, 2
- Glycerolipid metabolism: 2, 2
- Glycosphingolipid biosynthesis - ganglio series: 2, 9
- long-chain fatty acid activation: 2, 2
- Drug metabolism - other enzymes: 2, 2
- methylglyoxal degradation VI: 1, 1
- Biosynthesis of siderophore group nonribosomal peptides: 1, 1
- S-adenosyl-L-methionine cycle I: 1, 1
- superpathway of purines degradation in plants: 1, 1
- superpathway of (Kdo)2-lipid A biosynthesis: 1, 1
- Ethylbenzene degradation: 1, 1
- (aminomethyl)phosphonate degradation: 1, 1
- Phosphonate and phosphinate metabolism: 1, 1
- 2-deoxy-D-glucose 6-phosphate degradation: 1, 2
- poly(ribitol phosphate) wall teichoic acid biosynthesis I (B. subtilis): 1, 1
- fructan biosynthesis: 1, 1
- citrate lyase activation: 1, 1
- Clavulanic acid biosynthesis: 1, 2
- acetyl-CoA fermentation to butanoate II: 1, 1
- succinoglycan biosynthesis: 1, 3
- DDT degradation: 1, 1
- Nitrogen metabolism: 1, 1
- rubber biosynthesis: 1, 1
- sophoraflavanone G biosynthesis: 1, 1
- Polyketide sugar unit biosynthesis: 1, 1
- superpathway of phospholipid biosynthesis II (plants): 1, 1
- ATP biosynthesis: 1, 11
- Dioxin degradation: 1, 1
- Lipopolysaccharide biosynthesis: 1, 1
- lactose degradation II: 1, 8
- ophiobolin F biosynthesis: 1, 1
- aerobic respiration I (cytochrome c): 1, 2
- Selenocompound metabolism: 1, 1
- Metabolism of xenobiotics by cytochrome P450: 1, 1
- vicianin bioactivation: 1, 2
- L-lysine biosynthesis V: 1, 1
- Sesquiterpenoid and triterpenoid biosynthesis: 1, 1
- Carbon fixation pathways in prokaryotes: 1, 2
- sedoheptulose bisphosphate bypass: 1, 2
- Monoterpenoid biosynthesis: 1, 2
- 2'-deoxymugineic acid phytosiderophore biosynthesis: 1, 3
- superpathway of pentose and pentitol degradation: 1, 1
- L-isoleucine degradation I: 1, 0
- superpathway of branched chain amino acid biosynthesis: 1, 0
- Toluene degradation: 1, 0
- enterobacterial common antigen biosynthesis: 1, 0
- L-leucine degradation I: 1, 0
- L-lysine biosynthesis I: 1, 0

Biomass reaction GramPositiveBiomass auto biomass: 0.00793966 GSH + 0.00858713 Stearoylcardiolipin (B. subtilis) + 0.00793966 Ubiquinone-8 + 0.11104 L-Tyrosine + 0.0134367 dATP + 0.00180606 Anteisoheptadecanoyllipoteichoic acid (n=24), linked, glucose substituted + 0.0819482 L-Histidine + 0.00793966 Mn2+ + 0.00793966 Putrescine + 0.00858713 Isoheptadecanoylcardiolipin (B. subtilis) + 0.0544956 L-Tryptophan + 0.148326 L-Asparagine + 0.409331 Glycine + 0.261005 L-Glutamine + 0.00858713 Diisoheptadecanoylphosphatidylethanolamine + 0.00180606 Stearoyllipoteichoic acid (n=24), linked, unsubstituted + 0.0424026 GTP + 0.00793966 Riboflavin + 0.00180606 Stearoyllipoteichoic acid (n=24), linked, glucose substituted + 0.0261242 CTP + 0.00793966 K+ + 0.00858713 phosphatidylethanolamine dioctadecanoyl + 0.00793966 NADP + 0.00858713 Anteisoheptadecanoylcardiolipin (B. subtilis) + 0.261005 L-Glutamate + 0.00793966 Cu2+ + RNA transcription + 0.00858713 Phosphatidylglycerol dioctadecanoyl + 0.00180606 Stearoyllipoteichoic acid (n=24), linked, D-alanine substituted + 0.323695 L-Lysine + 0.00793966 Menaquinone 8 + 0.193398 L-Arginine + 0.34746 L-Leucine + 0.00793966 Spermidine + 0.00180606 Peptidoglycan polymer (n subunits) + 0.00793966 ACP + 0.113498 L-Methionine + 0.00793966 Calomide + 0.216753 L-Serine + 0.00180606 Stearoyllipoteichoic acid (n=24), linked, N-acetyl-D-glucosamine + 0.00793966 Ca2+ + 41.2914 ATP + DNA replication + 0.00793966 Co2+ + 0.307716 L-Valine + 0.00180606 Isoheptadecanoyllipoteichoic acid (n=24), linked, D-alanine substituted + 0.00180606 Bactoprenyl diphosphate + 0.00793966 2-Demethylmenaquinone 8 + 0.00858713 Diisoheptadecanoylphosphatidylglycerol + 0.00793966 Cl- + Protein biosynthesis + 0.00180606 Isoheptadecanoyllipoteichoic acid (n=24), linked, unsubstituted + 0.00793966 FAD + 0.00793966 S-Adenosyl-L-methionine + 0.00793966 5-Methyltetrahydrofolate + 0.00793966 Zn2+ + 0.00180606 glycerol teichoic acid (n=45), linked, unsubstituted + 0.00180606 Anteisoheptadecanoyllipoteichoic acid (n=24), linked, N-acetyl-D-glucosamine + 0.176189 L-Phenylalanine + 0.056954 L-Cysteine + 0.00793966 Sulfate + 0.0134367 dCTP + 0.161028 L-Proline + 0.00858713 Dianteisoheptadecanoylphosphatidylethanolamine + 0.148326 L-Aspartate + 0.0134367 TTP + 0.00793966 NAD + 0.00180606 glycerol teichoic acid (n=45), linked, glucose substituted + 0.00180606 Anteisoheptadecanoyllipoteichoic acid (n=24), linked, D-alanine substituted + 0.00180606 Anteisoheptadecanoyllipoteichoic acid (n=24), linked, unsubstituted + 0.00180606 Isoheptadecanoyllipoteichoic acid (n=24), linked, glucose substituted + 0.186842 L-Threonine + 0.00793966 Mg + 0.00793966 TPP + 0.00858713 Dianteisoheptadecanoylphosphatidylglycerol + 0.00180606 Isoheptadecanoyllipoteichoic acid (n=24), linked, N-acetyl-D-glucosamine + 0.00180606 glycerol teichoic acid (n=45), linked, D-ala substituted + 0.267561 L-Alanine + 0.00180606 tcam + 0.00793966 Pyridoxal phosphate + 0.00793966 CoA + 0.00793966 10-Formyltetrahydrofolate + 0.00793966 Tetrahydrofolate + 0.0282247 UTP + 0.0134367 dGTP + 0.270429 L-Isoleucine => Biomass + 0.00793966 apo-ACP + 0.184893 PPi + 41.2491 Phosphate + 0.00793966 Cobinamide + 0.00793966 Dimethylbenzimidazole + 41.257 ADP + 0.00722423 Peptidoglycan polymer (n-1 subunits) + 45.354 H2O